Pathway: Two-component system - Treponema pallidum subsp. pertenue CDC2
KEGG pathway tpc02020
Organism: Treponema pallidum subsp. pertenue CDC2 (Prokaryotes > Bacteria > Spirochaetota > Treponema)
Derived from the reference map by orthology, which does not show that the pathway is active here.
Class: Environmental Information Processing > Signal transduction

## Interactions and regulation (reference wiring, genes placed by orthology)
  Key: -> activation, -| inhibition, => induced expression, =| repressed expression, --- binding, -+- dissociation, ..> indirect effect, -/- lost interaction, ... state change.
  the complex of cheA + mcp1 group (mcp1, mcp2, mcp3, mcp4) + cheW2 -> cheY; cheB (phosphorylation)
  cheB -| mcp1 group (demethylation)
  cheR -> mcp1 group (methylation)

## Genes
  flaB2 (TPECDC2_0868): flagellar filament core protein FlaB [K02406]
  flaB3 (TPECDC2_0870): flagellar filament core protein FlaB [K02406]
  flaB1 (TPECDC2_0792): flagellar filament core protein FlaB [K02406]
  whiG (TPECDC2_0709): DNA-directed RNA polymerase sigma subunit WhiG [K02405]
  motA (TPECDC2_0725): Mot family proton (H+) or sodium (Na+) transporter MotA [K02556]
  dnaA (TPECDC2_0001): DNA-directed DNA replication initiator protein [K02313]
  vanY (TPECDC2_0221): serine-type D-Ala-D-Ala carboxypeptidase [K07260; EC 3.4.17.14]
  csrA (TPECDC2_0657): carbon storage regulator [K03563]
  rpoN (TPECDC2_0111): DNA-directed RNA polymerase sigma subunit RpoN [K03092]
  cheR (TPECDC2_0630): protein-glutamate O-methyltransferase [K00575; EC 2.1.1.80]
  mcp1 (TPECDC2_0040): putative methyl-accepting chemotaxis protein [K03406]
  mcp2 (TPECDC2_0488): methyl-accepting chemotaxis protein [K03406]
  mcp3 (TPECDC2_0639): methyl-accepting chemotaxis protein [K03406]
  mcp4 (TPECDC2_0640): methyl-accepting chemotaxis protein [K03406]
  cheW2 (TPECDC2_0439): chemotaxis protein CheW [K03408]
  cheA (TPECDC2_0363): sensor histidine kinase [K03407; EC 2.7.13.3]
  cheY (TPECDC2_0366): response regulator [K03413]
  cheB (TPECDC2_0631): protein-glutamate methylesterase [K03412; EC 3.1.1.61, 3.5.1.44]
  cheW1 (TPECDC2_0364): chemotaxis protein CheW [K02659]
  TPECDC2_0262: cyclic nucleotide-binding protein [K10914]
